AGORA2 Comamonas testosteroni NBRC 100989: Transport, periplasmatic (part 2 of 2)
Organism: Comamonas testosteroni NBRC 100989
292 reactions.

145. Glycylleucine diffusion extracellular to periplasm (GLYLEUtex)
   Glycylleucine [extracellular space] <-> Glycylleucine [periplasm]

146. Transport of Glycylleucine by the Apical Pept1 Amino Acid Transporters, periplasmatic (GLYLEUPEPT1tcpp)
   Glycylleucine [periplasm] + H+ [periplasm] -> Glycylleucine [cytosol] + H+ [cytosol]

147. Glycyl-L-methionine diffusion extracellular to periplasm (GLYMETtex)
   Glycyl-L-methionine [extracellular space] <-> Glycyl-L-methionine [periplasm]

148. Glycyl-L-methionine transport via ABC system, periplasmatic (GLYMETabcpp)
   ATP [cytosol] + Glycyl-L-methionine [periplasm] + H2O [cytosol] -> ADP [cytosol] + Glycyl-L-methionine [cytosol] + H+ [cytosol] + phosphate [cytosol]

149. Glycylphenylalanine diffusion extracellular to periplasm (GLYPHEtex)
   Glycylphenylalanine [extracellular space] <-> Glycylphenylalanine [periplasm]

150. Glycyl-L-phenylalanine transport via ABC system, periplasmatic (GLYPHEabcpp)
   ATP [cytosol] + Glycylphenylalanine [periplasm] + H2O [cytosol] -> ADP [cytosol] + Glycylphenylalanine [cytosol] + H+ [cytosol] + phosphate [cytosol]

151. Glycylproline diffusion extracellular to periplasm (GLYPROtex)
   Glycylproline [extracellular space] <-> Glycylproline [periplasm]

152. Glycyl-L-proline transport via ABC system, periplasmatic (GLYPROabcpp)
   ATP [cytosol] + Glycylproline [periplasm] + H2O [cytosol] -> ADP [cytosol] + Glycylproline [cytosol] + H+ [cytosol] + phosphate [cytosol]

153. Glycyl-L-tyrosine diffusion extracellular to periplasm (GLYTYRtex)
   Glycyl-L-tyrosine [extracellular space] <-> Glycyl-L-tyrosine [periplasm]

154. Glycyl-L-tyrosine transport via ABC system, periplasmatic (GLYTYRabcpp)
   ATP [cytosol] + Glycyl-L-tyrosine [periplasm] + H2O [cytosol] -> ADP [cytosol] + Glycyl-L-tyrosine [cytosol] + H+ [cytosol] + phosphate [cytosol]

155. Glycine diffusion extracellular to periplasm (GLYtex)
   Glycine [extracellular space] <-> Glycine [periplasm]

156. Glycine Reversible Transport via Proton Symport, periplasmatic (GLYt2rpp)
   Glycine [periplasm] + H+ [periplasm] <-> Glycine [cytosol] + H+ [cytosol]

157. Water diffusion extracellular to periplasm (H2Otex)
   H2O [extracellular space] <-> H2O [periplasm]

158. H2O Transport via Diffusion, periplasmatic (H2Otpp)
   H2O [periplasm] <-> H2O [cytosol]

159. hexanesulfonate diffusion extracellular to periplasm (HEXStex)
   hexanesulfonate [extracellular space] <-> hexanesulfonate [periplasm]

160. hexanesulfonate transport via ABC system, periplasmatic (HEXSabcpp)
   ATP [cytosol] + H2O [cytosol] + hexanesulfonate [periplasm] -> ADP [cytosol] + H+ [cytosol] + hexanesulfonate [cytosol] + phosphate [cytosol]

161. Mercury (Hg+2) ABC transporter, periplasmatic (HG2abcpp)
   ATP [cytosol] + H2O [cytosol] + Hg2+ [cytosol] -> ADP [cytosol] + H+ [cytosol] + Hg2+ [periplasm] + phosphate [cytosol]

162. Hg2+ diffusion extracellular to periplasm (HG2tex)
   Hg2+ [extracellular space] <-> Hg2+ [periplasm]

163. L-histidine diffusion extracellular to periplasm (HIS_Ltex)
   L-histidine [extracellular space] <-> L-histidine [periplasm]

164. L-histidine reversible transport via proton symport, periplasmatic (HISt2rpp)
   H+ [periplasm] + L-histidine [periplasm] <-> H+ [cytosol] + L-histidine [cytosol]

165. Hypoxanthine diffusion extracellular to periplasm (HXANtex)
   Hypoxanthine [extracellular space] <-> Hypoxanthine [periplasm]

166. Hypoxanthine Transport, periplasmatic (HYXNtpp)
   Hypoxanthine [periplasm] <-> Hypoxanthine [cytosol]

167. proton diffusion extracellular to periplasm (Htex)
   H+ [extracellular space] <-> H+ [periplasm]

168. L-isoleucine diffusion extracellular to periplasm (ILE_Ltex)
   L-isoleucine [extracellular space] <-> L-isoleucine [periplasm]

169. L-isoleucine transport via ABC system, periplasmatic (ILEabcpp)
   ATP [cytosol] + H2O [cytosol] + L-isoleucine [periplasm] -> ADP [cytosol] + H+ [cytosol] + L-isoleucine [cytosol] + phosphate [cytosol]

170. L-isoleucine reversible transport via proton symport, periplasmatic (ILEt2rpp)
   H+ [periplasm] + L-isoleucine [periplasm] <-> H+ [cytosol] + L-isoleucine [cytosol]

171. Isethionic acid diffusion extracellular to periplasm (ISETACtex)
   Isethionic acid [extracellular space] <-> Isethionic acid [periplasm]

172. isethionate transport via ABC system, periplasmatic (ISETACabcpp)
   ATP [cytosol] + H2O [cytosol] + Isethionic acid [periplasm] -> ADP [cytosol] + H+ [cytosol] + Isethionic acid [cytosol] + phosphate [cytosol]

173. Isobutyrate, 2-Methylpropanoate diffusion extracellular to periplasm (ISOBUTtex)
   Isobutyrate, 2-Methylpropanoate [extracellular space] <-> Isobutyrate, 2-Methylpropanoate [periplasm]

174. Isobutyrate transport via proton symport, periplasmatic (ISOBUTt2rpp)
   H+ [periplasm] + Isobutyrate, 2-Methylpropanoate [periplasm] <-> H+ [cytosol] + Isobutyrate, 2-Methylpropanoate [cytosol]

175. L-lactate diffusion extracellular to periplasm (LAC_Ltex)
   L-lactate [extracellular space] <-> L-lactate [periplasm]

176. L-Lactate Reversible Transport via Proton Symport, periplasmatic (L_LACt2rpp)
   H+ [periplasm] + L-lactate [periplasm] <-> H+ [cytosol] + L-lactate [cytosol]

177. L-cysteate(1-) diffusion extracellular to periplasm (LCYSTtex)
   L-cysteate(1-) [extracellular space] <-> L-cysteate(1-) [periplasm]

178. L-cysteate transport via ABC system, periplasmatic (LCYSTabcpp)
   L-cysteate(1-) [periplasm] + ATP [cytosol] + H2O [cytosol] -> L-cysteate(1-) [cytosol] + ADP [cytosol] + H+ [cytosol] + phosphate [cytosol]

179. L-leucine diffusion extracellular to periplasm (LEU_Ltex)
   L-leucine [extracellular space] <-> L-leucine [periplasm]

180. L-leucine transport via ABC system, periplasmatic (LEUabcpp)
   ATP [cytosol] + H2O [cytosol] + L-leucine [periplasm] -> ADP [cytosol] + H+ [cytosol] + L-leucine [cytosol] + phosphate [cytosol]

181. L-leucine reversible transport via proton symport, periplasmatic (LEUt2rpp)
   H+ [periplasm] + L-leucine [periplasm] <-> H+ [cytosol] + L-leucine [cytosol]

182. L-lysine diffusion extracellular to periplasm (LYS_Ltex)
   L-lysine [extracellular space] <-> L-lysine [periplasm]

183. L-lysine transport out via proton antiport (cytoplasm to extracellular), periplasmatic (LYSt3pp)
   H+ [periplasm] + L-lysine [cytosol] -> H+ [cytosol] + L-lysine [periplasm]

184. Maltose diffusion extracellular to periplasm (MALTtex)
   Maltose [extracellular space] <-> Maltose [periplasm]

185. maltose transport via ABC system, periplasmatic (MALTabcpp), EC 3.6.3.19
   ATP [cytosol] + H2O [cytosol] + Maltose [periplasm] -> ADP [cytosol] + H+ [cytosol] + Maltose [cytosol] + phosphate [cytosol]

186. maltose transport via PEP:Pyr PTS, periplasmatic (MALTptspp)
   Maltose [periplasm] + Phosphoenolpyruvate [cytosol] -> Maltose 6-phosphate [cytosol] + Pyruvate [cytosol]

187. (S)-malate(2-) diffusion extracellular to periplasm (MAL_Ltex)
   L-malate [extracellular space] <-> L-malate [periplasm]

188. na1[c]/malate symporter, periplasmatic (MALNAtpp)
   L-malate [periplasm] + Sodium [periplasm] <-> L-malate [cytosol] + Sodium [cytosol]

189. L-malate reversible transport via proton symport, periplasmatic (MALt2rpp)
   H+ [periplasm] + L-malate [periplasm] <-> H+ [cytosol] + L-malate [cytosol]

190. D-Mannose diffusion extracellular to periplasm (MANtex)
   D-Mannose [extracellular space] <-> D-Mannose [periplasm]

191. D-mannose transport via PEP:Pyr PTS, periplasmatic (MANptspp)
   D-Mannose [periplasm] + Phosphoenolpyruvate [cytosol] -> D-Mannose 6-phosphate [cytosol] + Pyruvate [cytosol]

192. L-methionyl-L-alanine diffusion extracellular to periplasm (METALAtex)
   L-methionyl-L-alanine [extracellular space] <-> L-methionyl-L-alanine [periplasm]

193. L-methionyl-L-alanine transport via ABC system, periplasmatic (METALAabcpp)
   ATP [cytosol] + H2O [cytosol] + L-methionyl-L-alanine [periplasm] -> ADP [cytosol] + H+ [cytosol] + L-methionyl-L-alanine [cytosol] + phosphate [cytosol]

194. L-methionine-R-sulfoxide diffusion extracellular to periplasm (METSOX_R_Ltex)
   L-methionine-R-sulfoxide [extracellular space] <-> L-methionine-R-sulfoxide [periplasm]

195. L-methionine R-oxide transport via ABC system, periplasmatic (METSOX2abcpp)
   ATP [cytosol] + H2O [cytosol] + L-methionine-R-sulfoxide [periplasm] -> ADP [cytosol] + H+ [cytosol] + L-methionine-R-sulfoxide [cytosol] + phosphate [cytosol]

196. L-Methionine Sulfoxide diffusion extracellular to periplasm (METSOX_S_Ltex)
   L-Methionine Sulfoxide [extracellular space] <-> L-Methionine Sulfoxide [periplasm]

197. L-methionine S-oxide transport via ABC system, periplasmatic (METSOX1abcpp)
   ATP [cytosol] + H2O [cytosol] + L-Methionine Sulfoxide [periplasm] -> ADP [cytosol] + H+ [cytosol] + L-Methionine Sulfoxide [cytosol] + phosphate [cytosol]

198. D-Methionine diffusion extracellular to periplasm (MET_Dtex)
   D-Methionine [extracellular space] <-> D-Methionine [periplasm]

199. D-methionine transport via ABC system, periplasmatic (METDabcpp)
   ATP [cytosol] + H2O [cytosol] + D-Methionine [periplasm] -> ADP [cytosol] + H+ [cytosol] + D-Methionine [cytosol] + phosphate [cytosol]

200. L-methionine diffusion extracellular to periplasm (MET_Ltex)
   L-methionine [extracellular space] <-> L-methionine [periplasm]

201. L-methionine transport via ABC system, periplasmatic (METabcpp)
   ATP [cytosol] + H2O [cytosol] + L-methionine [periplasm] -> ADP [cytosol] + H+ [cytosol] + L-methionine [cytosol] + phosphate [cytosol]

202. magnesium diffusion extracellular to periplasm (MG2tex)
   magnesium [extracellular space] <-> magnesium [periplasm]

203. magnesium transport via ABC system, periplasmatic (MG2abcpp)
   ATP [cytosol] + H2O [cytosol] + magnesium [periplasm] -> ADP [cytosol] + H+ [cytosol] + magnesium [cytosol] + phosphate [cytosol]

204. magnesium transport in/out via permease (no H+), periplasmatic (MGt5pp)
   magnesium [cytosol] <-> magnesium [periplasm]

205. Menaquinone Secretion/ Uptake (Menaquinone 8), periplasmatic (MK8tpp)
   Menaquinone 8 [cytosol] <-> Menaquinone 8 [periplasm]

206. Menaquinone 8 diffusion extracellular to periplasm (MQN8tex)
   Menaquinone 8 [extracellular space] <-> Menaquinone 8 [periplasm]

207. Mn2+ diffusion extracellular to periplasm (MN2tex)
   Mn2+ [extracellular space] <-> Mn2+ [periplasm]

208. manganese transport in via proton symport, periplasmatic (MNt2pp)
   H+ [periplasm] + Mn2+ [periplasm] -> H+ [cytosol] + Mn2+ [cytosol]

209. D-Mannitol diffusion extracellular to periplasm (MNLtex)
   D-Mannitol [extracellular space] <-> D-Mannitol [periplasm]

210. mannitol transport via PEP:Pyr PTS, periplasmatic (MNLptspp)
   D-Mannitol [periplasm] + Phosphoenolpyruvate [cytosol] -> D-Mannitol 1-phosphate [cytosol] + Pyruvate [cytosol]

211. 3-(n-Morpholino)Propanesulfonic Acid diffusion extracellular to periplasm (MOPStex)
   3-(n-Morpholino)Propanesulfonic Acid [extracellular space] <-> 3-(n-Morpholino)Propanesulfonic Acid [periplasm]

212. MOPS transport via ABC system, periplasmatic (MOPSabcpp)
   ATP [cytosol] + H2O [cytosol] + 3-(n-Morpholino)Propanesulfonic Acid [periplasm] -> ADP [cytosol] + H+ [cytosol] + 3-(n-Morpholino)Propanesulfonic Acid [cytosol] + phosphate [cytosol]

213. methanesulfonate diffusion extracellular to periplasm (MSO3tex)
   methanesulfonate [extracellular space] <-> methanesulfonate [periplasm]

214. methanesulfonate transport via ABC system (periplasm), periplasmatic (MSO3abcpp)
   ATP [cytosol] + H2O [cytosol] + methanesulfonate [periplasm] -> ADP [cytosol] + H+ [cytosol] + methanesulfonate [cytosol] + phosphate [cytosol]

215. Sodium diffusion extracellular to periplasm (NA1tex)
   Sodium [extracellular space] <-> Sodium [periplasm]

216. sodium transport out via proton antiport, periplasmatic (NAt3pp)
   H+ [periplasm] + Sodium [cytosol] -> H+ [cytosol] + Sodium [periplasm]

217. Nitrosochloramphenicol diffusion extracellular to periplasm (NCHLPHNCLtex)
   Nitrosochloramphenicol [extracellular space] <-> Nitrosochloramphenicol [periplasm]

218. Transport of Ammonium ion, periplasmatic (NH4tbpp)
   Ammonium [periplasm] <-> Ammonium [cytosol]

219. Ammonium diffusion extracellular to periplasm (NH4tex)
   Ammonium [extracellular space] <-> Ammonium [periplasm]

220. Nitrite diffusion extracellular to periplasm (NO2tex)
   Nitrite [extracellular space] <-> Nitrite [periplasm]

221. Nitrate diffusion extracellular to periplasm (NO3tex)
   Nitrate [extracellular space] <-> Nitrate [periplasm]

222. nitrate transport in via proton symport, periplasmatic (NO3t2pp)
   H+ [periplasm] + Nitrate [periplasm] -> H+ [cytosol] + Nitrate [cytosol]

223. Nitrazepam, Benzalin, Neozepam diffusion extracellular to periplasm (NZPtex)
   Nitrazepam, Benzalin, Neozepam [extracellular space] <-> Nitrazepam, Benzalin, Neozepam [periplasm]

224. O2 transport in via diffusion, periplasmatic (O2t5ipp)
   O2 [periplasm] -> O2 [cytosol]

225. O2 diffusion extracellular to periplasm (O2tex)
   O2 [extracellular space] <-> O2 [periplasm]

226. Oxalate secretion by diffusion, periplasmatic (OXAtepp)
   oxalate(2-) [cytosol] -> oxalate(2-) [periplasm]

227. oxalate(2-) diffusion extracellular to periplasm (OXAtex)
   oxalate(2-) [extracellular space] <-> oxalate(2-) [periplasm]

228. Lead diffusion extracellular to periplasm (PBtex)
   Lead [extracellular space] <-> Lead [periplasm]

229. Lead (Pb+2) ABC transporter, periplasmatic (PBtpp)
   ATP [cytosol] + H2O [cytosol] + Lead [cytosol] -> ADP [cytosol] + H+ [cytosol] + Lead [periplasm] + phosphate [cytosol]

230. Protoheme diffusion extracellular to periplasm (PHEMEtex)
   Protoheme [extracellular space] <-> Protoheme [periplasm]

231. Heme transport via ABC system, periplasmatic (HEMEtipp)
   ATP [cytosol] + H2O [cytosol] + Protoheme [periplasm] -> ADP [cytosol] + H+ [cytosol] + Protoheme [cytosol] + phosphate [cytosol]

232. L-phenylalanine diffusion extracellular to periplasm (PHE_Ltex)
   L-phenylalanine [extracellular space] <-> L-phenylalanine [periplasm]

233. L-phenylalanine transport via proton symport, periplasmatic (PHEt2pp)
   H+ [periplasm] + L-phenylalanine [periplasm] -> H+ [cytosol] + L-phenylalanine [cytosol]

234. Transport of L-Phenylalanine  via Diffusion, periplasmatic (PHEtecpp)
   L-phenylalanine [periplasm] <-> L-phenylalanine [cytosol]

235. keto-phenylpyruvate diffusion extracellular to periplasm (PHPYRtex)
   keto-phenylpyruvate [extracellular space] <-> keto-phenylpyruvate [periplasm]

236. Phenylpyruvate transport in via proton symport reversible, periplasmatic (PHPYRt2rpp)
   H+ [periplasm] + keto-phenylpyruvate [periplasm] <-> H+ [cytosol] + keto-phenylpyruvate [cytosol]

237. Pimelate diffusion extracellular to periplasm (PIMEtex)
   Pimelate [extracellular space] <-> Pimelate [periplasm]

238. pimelate transport via diffusion, reversible, periplasmatic (PIMEtrpp)
   Pimelate [periplasm] <-> Pimelate [cytosol]

239. phosphate transport via ABC system, periplasmatic (PIabcpp)
   ATP [cytosol] + H2O [cytosol] + phosphate [periplasm] -> ADP [cytosol] + H+ [cytosol] + 2 phosphate [cytosol]

240. PIt6b irreversible, periplasmatic (PIt6bipp)
   H+ [periplasm] + phosphate [periplasm] -> H+ [cytosol] + phosphate [cytosol]

241. PIt7ir, periplasmatic (PIt7irpp)
   3 Sodium [periplasm] + phosphate [periplasm] -> 3 Sodium [cytosol] + phosphate [cytosol]

242. hydrogenphosphate diffusion extracellular to periplasm (PItex)
   phosphate [extracellular space] <-> phosphate [periplasm]

243. (R)-Pantothenate diffusion extracellular to periplasm (PNTO_Rtex)
   (R)-Pantothenate [extracellular space] <-> (R)-Pantothenate [periplasm]

244. Pantothenate sodium symporter, periplasmatic (PNTOt4pp)
   Sodium [periplasm] + (R)-Pantothenate [periplasm] -> Sodium [cytosol] + (R)-Pantothenate [cytosol]

245. Diphosphate export via proton symport, periplasmatic (PPIt2epp)
   H+ [cytosol] + Diphosphate [cytosol] -> H+ [periplasm] + Diphosphate [periplasm]

246. Diphosphate diffusion extracellular to periplasm (PPItex)
   Diphosphate [extracellular space] <-> Diphosphate [periplasm]

247. L-proline diffusion extracellular to periplasm (PRO_Ltex)
   L-proline [extracellular space] <-> L-proline [periplasm]

248. Transport of Proline via Pat4, periplasmatic (PROPAT4tepp)
   L-proline [periplasm] <-> L-proline [cytosol]

249. L-proline transport via ABC system, periplasmatic (PROabcpp)
   ATP [cytosol] + H2O [cytosol] + L-proline [periplasm] -> ADP [cytosol] + H+ [cytosol] + phosphate [cytosol] + L-proline [cytosol]

250. L proline transport in via proton symport, periplasmatic (PROt2pp)
   H+ [periplasm] + L-proline [periplasm] -> H+ [cytosol] + L-proline [cytosol]

251. Na+/Proline-L Symporter, periplasmatic (PROt4pp)
   Sodium [periplasm] + L-proline [periplasm] -> Sodium [cytosol] + L-proline [cytosol]

252. Putrescine diffusion extracellular to periplasm (PTRCtex)
   Putrescine [extracellular space] <-> Putrescine [periplasm]

253. Putrescine-ABC transport, periplasmatic (PTRCabcpp), EC 3.6.3.31
   ATP [cytosol] + H2O [cytosol] + Putrescine [periplasm] -> ADP [cytosol] + H+ [cytosol] + phosphate [cytosol] + Putrescine [cytosol]

254. Salicin diffusion extracellular to periplasm (SALCNtex)
   Salicin [extracellular space] <-> Salicin [periplasm]

255. salicin transport via PEP:Pyr PTS, periplasmatic (SALCptspp)
   Phosphoenolpyruvate [cytosol] + Salicin [periplasm] -> Pyruvate [cytosol] + Salicin 6-phosphate [cytosol]

256. D-glucitol diffusion extracellular to periplasm (SBT_Dtex)
   D-glucitol [extracellular space] <-> D-glucitol [periplasm]

257. D sorbitol transport via PEPPyr PTS, periplasmatic (SBTptspp)
   Phosphoenolpyruvate [cytosol] + D-glucitol [periplasm] -> Pyruvate [cytosol] + D-Sorbitol 6-phosphate [cytosol]

258. D-serine diffusion extracellular to periplasm (SER_Dtex)
   D-serine [extracellular space] <-> D-serine [periplasm]

259. d_Serine transport via proton symport, periplasmatic (DSERt2rpp)
   H+ [periplasm] + D-serine [periplasm] <-> H+ [cytosol] + D-serine [cytosol]

260. L-serine diffusion extracellular to periplasm (SER_Ltex)
   L-serine [extracellular space] <-> L-serine [periplasm]

261. L-serine reversible transport via proton symport, periplasmatic (SERt2rpp)
   H+ [periplasm] + L-serine [periplasm] <-> H+ [cytosol] + L-serine [cytosol]

262. sulfate diffusion extracellular to periplasm (SO4tex)
   sulfate [extracellular space] <-> sulfate [periplasm]

263. sulfate transport in via proton symport, periplasmatic (SO4t2pp)
   H+ [periplasm] + sulfate [periplasm] <-> H+ [cytosol] + sulfate [cytosol]

264. sulfate transport via ABC system, periplasmatic (SULabcpp), EC 3.6.3.25
   ATP [cytosol] + H2O [cytosol] + sulfate [periplasm] -> ADP [cytosol] + H+ [cytosol] + phosphate [cytosol] + sulfate [cytosol]

265. Spermidine diffusion extracellular to periplasm (SPMDtex)
   Spermidine [extracellular space] <-> Spermidine [periplasm]

266. spermidine transport via ABC system, periplasmatic (SPMDabcpp), EC 3.6.3.31
   ATP [cytosol] + H2O [cytosol] + Spermidine [periplasm] -> ADP [cytosol] + H+ [cytosol] + phosphate [cytosol] + Spermidine [cytosol]

267. Succinate diffusion extracellular to periplasm (SUCCtex)
   Succinate [extracellular space] <-> Succinate [periplasm]

268. succinate transport via proton symport, periplasmatic (SUCCt2rpp)
   H+ [periplasm] + Succinate [periplasm] <-> H+ [cytosol] + Succinate [cytosol]

269. Sucrose diffusion extracellular to periplasm (SUCRtex)
   Sucrose [extracellular space] <-> Sucrose [periplasm]

270. sucrose transport via PEP:Pyr PTS, periplasmatic (SUCptspp)
   Phosphoenolpyruvate [cytosol] + Sucrose [periplasm] -> Pyruvate [cytosol] + Sucrose 6-phosphate [cytosol]

271. sulfoacetate diffusion extracellular to periplasm (SULFACtex)
   sulfoacetate [extracellular space] <-> sulfoacetate [periplasm]

272. sulfoacetate transport via ABC system, periplasmatic (SULFACabcpp)
   ATP [cytosol] + H2O [cytosol] + sulfoacetate [periplasm] -> ADP [cytosol] + H+ [cytosol] + phosphate [cytosol] + sulfoacetate [cytosol]

273. Taurine diffusion extracellular to periplasm (TAURtex)
   Taurine [extracellular space] <-> Taurine [periplasm]

274. taurine transport via ABC system, periplasmatic (TAURabcpp), EC 3.6.3.36
   ATP [cytosol] + H2O [cytosol] + Taurine [periplasm] -> ADP [cytosol] + H+ [cytosol] + phosphate [cytosol] + Taurine [cytosol]

275. Thiamin diffusion extracellular to periplasm (THMtex)
   Thiamin [extracellular space] <-> Thiamin [periplasm]

276. thiamine transport via ABC system, periplasmatic (THMabcpp)
   ATP [cytosol] + H2O [cytosol] + Thiamin [periplasm] -> ADP [cytosol] + H+ [cytosol] + phosphate [cytosol] + Thiamin [cytosol]

277. Thiamine Transport in via Proton Antiport, periplasmatic (THMt3pp)
   H+ [cytosol] + Thiamin [periplasm] <-> H+ [periplasm] + Thiamin [cytosol]

278. Trehalose diffusion extracellular to periplasm (TREtex)
   Trehalose [extracellular space] <-> Trehalose [periplasm]

279. trehalose transport via PEP:Pyr PTS, periplasmatic (TREptspp), EC 2.7.1.69
   Phosphoenolpyruvate [cytosol] + Trehalose [periplasm] -> Pyruvate [cytosol] + alpha,alpha-Trehalose 6-phosphate [cytosol]

280. thiosulfate(2-) diffusion extracellular to periplasm (TSULtex)
   thiosulfate(2-) [extracellular space] <-> thiosulfate(2-) [periplasm]

281. thiosulfate transport via ABC system, periplasmatic (TSULabcpp), EC 3.6.3.25
   ATP [cytosol] + H2O [cytosol] + thiosulfate(2-) [periplasm] -> ADP [cytosol] + H+ [cytosol] + phosphate [cytosol] + thiosulfate(2-) [cytosol]

282. L-tyrosine diffusion extracellular to periplasm (TYR_Ltex)
   L-tyrosine [extracellular space] <-> L-tyrosine [periplasm]

283. L-tyrosine reversible transport via proton symport, periplasmatic (TYRt2rpp)
   H+ [periplasm] + L-tyrosine [periplasm] <-> H+ [cytosol] + L-tyrosine [cytosol]

284. uracil diffusion extracellular to periplasm (URAtex)
   uracil [extracellular space] <-> uracil [periplasm]

285. uracil transport in via proton symport, periplasmatic (URAt2pp)
   H+ [periplasm] + uracil [periplasm] -> H+ [cytosol] + uracil [cytosol]

286. Urea diffusion extracellular to periplasm (UREAtex)
   Urea [extracellular space] <-> Urea [periplasm]

287. Urea Transport via Facilitate Diffusion, periplasmatic (UREAtpp)
   Urea [periplasm] <-> Urea [cytosol]

288. L-valine diffusion extracellular to periplasm (VAL_Ltex)
   L-valine [extracellular space] <-> L-valine [periplasm]

289. L-valine transport via ABC system, periplasmatic (VALabcpp)
   ATP [cytosol] + H2O [cytosol] + L-valine [periplasm] -> ADP [cytosol] + H+ [cytosol] + phosphate [cytosol] + L-valine [cytosol]

290. L-valine reversible transport via proton symport, periplasmatic (VALt2rpp)
   H+ [periplasm] + L-valine [periplasm] <-> H+ [cytosol] + L-valine [cytosol]

291. Xanthine diffusion extracellular to periplasm (XANtex)
   Xanthine [extracellular space] <-> Xanthine [periplasm]

292. xanthine transport in via proton symport, periplasmatic (XANt2rpp)
   H+ [periplasm] + Xanthine [periplasm] <-> H+ [cytosol] + Xanthine [cytosol]